Rhodosporidium toruloides-GEM_v1.3.0 (SysBioChalmers/MESBcourse): Nitrogen metabolism
Organism: Rhodotorula toruloides NP11
8 reactions and 6 genes.
The model file names no subsystems; reactions are grouped by the subsystem or pathway that their identifiers have in BiGG, VMH, KEGG or MetaCyc, so a group may be only a fragment of its pathway.

1. bicarbonate formation
   CO2 + H2O -> bicarbonate + H+  (cytoplasm)
   Genes: RHTO_04980
   Note: Included by getModelFromHomology

2. bicarbonate formation (reversible)
   bicarbonate + H+ -> CO2 + H2O  (cytoplasm)
   Genes: RHTO_04980
   Note: Included by getModelFromHomology

3. nitric oxide, NADPH2:oxygen oxidoreductase, EC 1.14.12.17
   NADH + 2 oxygen + 2 nitric oxide -> H+ + NAD + 2 nitrate  (cytoplasm)
   Genes: RHTO_04872
   Note: Included by getModelFromHomology

4. Flavohemoprotein (EC 1.14.12.17) (Flavohemoglobin) (Hemoglobin-like protein) (Nitric oxide dioxygenase) (NO oxygenase) (NOD)
   NADPH + 2 oxygen + 2 nitric oxide -> H+ + NADP(+) + 2 nitrate  (cytoplasm)
   Genes: RHTO_04872
   Note: Included by getModelFromHomology

5. glutamate dehydrogenase (NAD), EC 1.4.1.2
   H2O + L-glutamate + NAD -> 2-oxoglutarate + ammonium + H+ + NADH  (cytoplasm)
   Genes: RHTO_07718
   Note: Included by getModelFromHomology

6. glutamate dehydrogenase (NADP), EC 1.4.1.4
   2-oxoglutarate + ammonium + H+ + NADPH -> H2O + L-glutamate + NADP(+)  (cytoplasm)
   Genes: RHTO_04650
   Note: Included by getModelFromHomology

7. glutamine synthetase, EC 6.3.1.2
   ammonium + ATP + L-glutamate -> ADP + H+ + L-glutamine + phosphate  (cytoplasm)
   Genes: RHTO_00673
   Note: Included by getModelFromHomology

8. glutamate synthase (NADH2), EC 1.4.1.14
   2-oxoglutarate + H+ + L-glutamine + NADH -> 2 L-glutamate + NAD  (cytoplasm)
   Genes: RHTO_00025
   Note: Included by getModelFromHomology

Genes: RHTO_07718, RHTO_04650, RHTO_00025, RHTO_00673, RHTO_04980, RHTO_04872